One subsystem of 4_Group3_ENRICHMENT (AuReMe/MeneVal), a genome-scale metabolic model of an organism or community that the file does not name: 4 reactions and 9 genes.
The model file names no subsystems; reactions are grouped by the subsystem or pathway that their identifiers have in BiGG, VMH, KEGG or MetaCyc, so a group may be only a fragment of its pathway.

- decanoyl-CoA + an oxidized electron-transfer flavoprotein + H+ -> a reduced electron-transfer flavoprotein + (2E)-dec-2-enoyl-CoA in the cytosol. decanoyl-CoA dehydrogenase, encoded by c0371.
- H2O + (2E)-dec-2-enoyl-CoA -> (S)-3-hydroxydecanoyl-CoA in the cytosol. Putative crotonase, encoded by (c5301) or (c5023) or (c4793) or (c2886).
- NAD+ + (S)-3-hydroxydecanoyl-CoA -> H+ + 3-oxodecanoyl-CoA + NADH in the cytosol. (S)-Hydroxydecanoyl-CoA:NAD+ oxidoreductase, encoded by (c2886) or (c4793) or (c2467).
- 3-oxodecanoyl-CoA + CoA -> octanoyl-CoA + acetyl-CoA in the cytosol. Probable 3-ketoacyl-CoA thiolase, encoded by (c2767) or (c4792) or (c2887) or (c2886) or (c4793).

Subsystem: fatty acid salvage